One subsystem of EMBL GEMs Lactobacillus helveticus CAUH18, a genome-scale metabolic model of Lactobacillus helveticus CAUH18: 5 reactions and 2 genes.
The model file names no subsystems; reactions are grouped by the subsystem or pathway that their identifiers have in BiGG, VMH, KEGG or MetaCyc, so a group may be only a fragment of its pathway.

1. Protocatechuate 3 4 dioxygenase, EC 1.13.11.3
   O2 + 3,4-Dihydroxybenzoate → 2 H+ + Cis,cis-Butadiene-1,2,4-tricarboxylate  (cytosol)

2. MUCCY kt, EC 5.5.1.2
   H+ + Cis,cis-Butadiene-1,2,4-tricarboxylate → 4-Carboxymuconolactone  (cytosol)

3. 4CMLCL kt, EC 4.1.1.44
   H+ + 4-Carboxymuconolactone → CO2 + 5-Oxo-4,5-dihydrofuran-2-acetate  (cytosol)
   Genes: WP_003626981.1

4. 3-oxoadipate enol-lactone hydrolase, EC 3.1.1.24
   H2O + 5-Oxo-4,5-dihydrofuran-2-acetate → H+ + 3-Oxoadipate  (cytosol)
   Genes: WP_023061558.1

5. 3-oxoadipate CoA-transferase, EC 2.8.3.6
   Succinyl-CoA + 3-Oxoadipate → 3-Oxoadipyl-CoA + Succinate  (cytosol)

Subsystem: Aromatic Compounds Degradation, B Ketoadipate pathway